Metabolic pathways - Sandaracinobacteroides saxicola (part 2 of 7)
KEGG pathway sand01100
Organism: Sandaracinobacteroides saxicola (Prokaryotes > Bacteria > Alphaproteobacteria > Sandaracinobacteroides)
Derived from the reference map by orthology, which does not show that the pathway is active here.

## Histidine biosynthesis, PRPP => histidine (module M00026, complete in this genome)
6) D-erythro-1-(Imidazol-4-yl)glycerol 3-phosphate <=> 3-(Imidazol-4-yl)-2-oxopropyl phosphate. D-erythro-1-(Imidazol-4-yl)glycerol 3-phosphate <=> 3-(Imidazol-4-yl)-2-oxopropyl phosphate + H2O (R03457, EC 4.2.1.19). Catalysed by imidazoleglycerol-phosphate dehydratase: hisB (H3309_11995).
7) 3-(Imidazol-4-yl)-2-oxopropyl phosphate <=> L-Histidinol phosphate. L-Histidinol phosphate + 2-Oxoglutarate <=> 3-(Imidazol-4-yl)-2-oxopropyl phosphate + L-Glutamate (R03243, EC 2.6.1.9). Catalysed by histidinol-phosphate aminotransferase: H3309_00315, H3309_07660.
8) L-Histidinol phosphate <=> L-Histidinol. L-Histidinol phosphate + H2O <=> L-Histidinol + Orthophosphate (R03013, EC 3.1.3.15). Catalysed by histidinol-phosphatase: hisN (H3309_03155).
9) L-Histidinol <=> L-Histidinal. L-Histidinol + NAD+ <=> L-Histidinal + NADH + H+ (R03012, EC 1.1.1.23). Catalysed by histidinol dehydrogenase: hisD (H3309_11505).
10) L-Histidinal <=> L-Histidine. L-Histidinal + H2O + NAD+ <=> L-Histidine + NADH + H+ (R01163, EC 1.1.1.23). Catalysed by histidinol dehydrogenase: hisD.

## Lysine biosynthesis, succinyl-DAP pathway, aspartate => lysine (module M00016, complete in this genome)
1) L-Aspartate <=> 4-Phospho-L-aspartate. ATP + L-Aspartate <=> ADP + 4-Phospho-L-aspartate (R00480, EC 2.7.2.4). Catalysed by aspartate kinase: H3309_14485.
2) 4-Phospho-L-aspartate <=> L-Aspartate 4-semialdehyde. L-Aspartate 4-semialdehyde + Orthophosphate + NADP+ <=> 4-Phospho-L-aspartate + NADPH + H+ (R02291, EC 1.2.1.11). Catalysed by aspartate-semialdehyde dehydrogenase: H3309_06280.
3) L-Aspartate 4-semialdehyde <=> (2S,4S)-4-Hydroxy-2,3,4,5-tetrahydrodipicolinate. L-Aspartate 4-semialdehyde + Pyruvate <=> (2S,4S)-4-Hydroxy-2,3,4,5-tetrahydrodipicolinate + H2O (R10147, EC 4.3.3.7). Catalysed by 4-hydroxy-tetrahydrodipicolinate synthase: H3309_05655.
4) (2S,4S)-4-Hydroxy-2,3,4,5-tetrahydrodipicolinate <=> 2,3,4,5-Tetrahydrodipicolinate. 2,3,4,5-Tetrahydrodipicolinate + NAD+ + H2O <=> (2S,4S)-4-Hydroxy-2,3,4,5-tetrahydrodipicolinate + NADH + H+ (R04198, EC 1.17.1.8). Catalysed by 4-hydroxy-tetrahydrodipicolinate reductase: H3309_16305. Alternatively: 2,3,4,5-Tetrahydrodipicolinate + NADP+ + H2O <=> (2S,4S)-4-Hydroxy-2,3,4,5-tetrahydrodipicolinate + NADPH + H+ (R04199, EC 1.17.1.8). Catalysed by 4-hydroxy-tetrahydrodipicolinate reductase: H3309_16305.
5) 2,3,4,5-Tetrahydrodipicolinate <=> N-Succinyl-2-L-amino-6-oxoheptanedioate. Succinyl-CoA + 2,3,4,5-Tetrahydrodipicolinate + H2O <=> CoA + N-Succinyl-2-L-amino-6-oxoheptanedioate (R04365, EC 2.3.1.117). Catalysed by 2,3,4,5-tetrahydropyridine-2,6-dicarboxylate N-succinyltransferase: dapD (H3309_12840).
6) N-Succinyl-2-L-amino-6-oxoheptanedioate <=> N-Succinyl-LL-2,6-diaminoheptanedioate. N-Succinyl-LL-2,6-diaminoheptanedioate + 2-Oxoglutarate <=> N-Succinyl-2-L-amino-6-oxoheptanedioate + L-Glutamate (R04475, EC 2.6.1.17). Catalysed by acetylornithine/N-succinyldiaminopimelate aminotransferase: H3309_03325; N-succinyldiaminopimelate aminotransferase: H3309_11440.
7) N-Succinyl-LL-2,6-diaminoheptanedioate <=> LL-2,6-Diaminoheptanedioate. N-Succinyl-LL-2,6-diaminoheptanedioate + H2O <=> Succinate + LL-2,6-Diaminoheptanedioate (R02734, EC 3.5.1.18). Catalysed by succinyl-diaminopimelate desuccinylase: dapE (H3309_13425).
8) LL-2,6-Diaminoheptanedioate <=> meso-2,6-Diaminoheptanedioate (R02735, EC 5.1.1.7). Catalysed by diaminopimelate epimerase: H3309_11270.
9) meso-2,6-Diaminoheptanedioate <=> L-Lysine. meso-2,6-Diaminoheptanedioate <=> L-Lysine + CO2 (R00451, EC 4.1.1.20). Catalysed by diaminopimelate decarboxylase: lysA (H3309_01905), H3309_05585.

## Deoxyribonucleotide biosynthesis, ADP/GDP/CDP/UDP => dATP/dGTP/dCTP/dUTP (module M00053, complete in this genome)
1) ADP <=> dADP. dADP + Thioredoxin disulfide + H2O <=> Thioredoxin + ADP (R02017, EC 1.17.4.1). Catalysed by ribonucleoside-diphosphate reductase alpha chain: H3309_11575; ribonucleoside-diphosphate reductase beta chain: H3309_11560.
2) dADP <=> dATP. ATP + dADP <=> ADP + dATP (R01137, EC 2.7.4.6). Catalysed by nucleoside-diphosphate kinase: ndk (H3309_15870).
3) New starting compound: GDP <=> dGDP. dGDP + Thioredoxin disulfide + H2O <=> GDP + Thioredoxin (R02019, EC 1.17.4.1). Catalysed by ribonucleoside-diphosphate reductase alpha chain: H3309_11575; ribonucleoside-diphosphate reductase beta chain: H3309_11560.
4) dGDP <=> dGTP. ATP + dGDP <=> ADP + dGTP (R01857, EC 2.7.4.6). Catalysed by nucleoside-diphosphate kinase: ndk.
5) New starting compound: CDP <=> dCDP. dCDP + Thioredoxin disulfide + H2O <=> Thioredoxin + CDP (R02024, EC 1.17.4.1). Catalysed by ribonucleoside-diphosphate reductase alpha chain: H3309_11575; ribonucleoside-diphosphate reductase beta chain: H3309_11560.
6) dCDP <=> dCTP. ATP + dCDP <=> ADP + dCTP (R02326, EC 2.7.4.6). Catalysed by nucleoside-diphosphate kinase: ndk.
7) New starting compound: UDP <=> dUDP. dUDP + Thioredoxin disulfide + H2O <=> Thioredoxin + UDP (R02018, EC 1.17.4.1). Catalysed by ribonucleoside-diphosphate reductase alpha chain: H3309_11575; ribonucleoside-diphosphate reductase beta chain: H3309_11560.
8) dUDP <=> dUTP. ATP + dUDP <=> ADP + dUTP (R02331, EC 2.7.4.6). Catalysed by nucleoside-diphosphate kinase: ndk.

## Gluconeogenesis, oxaloacetate => fructose-6P (module M00003, complete in this genome)
1) Oxaloacetate <=> Phosphoenolpyruvate. ATP + Oxaloacetate <=> ADP + Phosphoenolpyruvate + CO2 (R00341, EC 4.1.1.49). Catalysed by phosphoenolpyruvate carboxykinase (ATP): H3309_02660.
2) Phosphoenolpyruvate <=> 2-Phospho-D-glycerate. 2-Phospho-D-glycerate <=> Phosphoenolpyruvate + H2O (R00658, EC 4.2.1.11). Catalysed by enolase 1/2/3: eno (H3309_03420).
3) 2-Phospho-D-glycerate <=> 3-Phospho-D-glycerate (R01518, EC 5.4.2.11). Catalysed by 2,3-bisphosphoglycerate-dependent phosphoglycerate mutase: gpmA (H3309_11360); 2,3-bisphosphoglycerate-dependent phosphoglycerate mutase: H3309_03200, H3309_10765.
4) 3-Phospho-D-glycerate <=> 3-Phospho-D-glyceroyl phosphate. ATP + 3-Phospho-D-glycerate <=> ADP + 3-Phospho-D-glyceroyl phosphate (R01512, EC 2.7.2.3). Catalysed by phosphoglycerate kinase: H3309_04605.
5) 3-Phospho-D-glyceroyl phosphate <=> D-Glyceraldehyde 3-phosphate. D-Glyceraldehyde 3-phosphate + Orthophosphate + NAD+ <=> 3-Phospho-D-glyceroyl phosphate + NADH + H+ (R01061, EC 1.2.1.12). Catalysed by glyceraldehyde 3-phosphate dehydrogenase (phosphorylating): gap (H3309_04600).
6) D-Glyceraldehyde 3-phosphate <=> Glycerone phosphate (R01015, EC 5.3.1.1). Catalysed by triosephosphate isomerase (TIM): H3309_03960.
7) Glycerone phosphate + D-Glyceraldehyde 3-phosphate <=> D-Fructose 1,6-bisphosphate. D-Fructose 1,6-bisphosphate <=> Glycerone phosphate + D-Glyceraldehyde 3-phosphate (R01068, EC 4.1.2.13). Catalysed by fructose-bisphosphate aldolase, class I: H3309_04620.
8) D-Fructose 1,6-bisphosphate <=> D-Fructose 6-phosphate. D-Fructose 1,6-bisphosphate + H2O <=> D-Fructose 6-phosphate + Orthophosphate (R00762, EC 3.1.3.11). Catalysed by fructose-1,6-bisphosphatase II / sedoheptulose-1,7-bisphosphatase: glpX (H3309_14735).

## PreQ1 biosynthesis, GTP => 7-Aminomethyl-7-deazaguanine (module M00988, complete in this genome)
1) GTP <=> Formamidopyrimidine nucleoside triphosphate. Reaction R00428 (folE), as in step 1 of module M00126.
2) Formamidopyrimidine nucleoside triphosphate <=> 2,5-Diaminopyrimidine nucleoside triphosphate. Reaction R05046 (folE), as in step 2 of module M00126.
3) 2,5-Diaminopyrimidine nucleoside triphosphate <=> 2,5-Diamino-6-(5'-triphosphoryl-3',4'-trihydroxy-2'-oxopentyl)-amino-4-oxopyrimidine. Reaction R05048 (folE), as in step 3 of module M00126.
4) 2,5-Diamino-6-(5'-triphosphoryl-3',4'-trihydroxy-2'-oxopentyl)-amino-4-oxopyrimidine <=> 7,8-Dihydroneopterin 3'-triphosphate. Reaction R04639 (folE), as in step 4 of module M00126.
5) 7,8-Dihydroneopterin 3'-triphosphate <=> 6-Carboxy-5,6,7,8-tetrahydropterin. 7,8-Dihydroneopterin 3'-triphosphate + H2O <=> 6-Carboxy-5,6,7,8-tetrahydropterin + Acetaldehyde + Triphosphate (R09959, EC 4.1.2.50). Catalysed by 6-pyruvoyltetrahydropterin/6-carboxytetrahydropterin synthase: H3309_09415.
6) 6-Carboxy-5,6,7,8-tetrahydropterin <=> 7-Carboxy-7-carbaguanine. 6-Carboxy-5,6,7,8-tetrahydropterin <=> 7-Carboxy-7-carbaguanine + Ammonia (R10002, EC 4.3.99.3). Catalysed by 7-carboxy-7-deazaguanine synthase: queE (H3309_09940).
7) 7-Carboxy-7-carbaguanine <=> 7-Cyano-7-carbaguanine. 2 ATP + Ammonia + 7-Carboxy-7-carbaguanine <=> 2 AMP + 2 Diphosphate + 7-Cyano-7-carbaguanine (R09978, EC 6.3.4.20). Catalysed by 7-cyano-7-deazaguanine synthase: queC (H3309_09420), queC (H3309_12830).
8) 7-Cyano-7-carbaguanine <=> 7-Aminomethyl-7-carbaguanine. 7-Aminomethyl-7-carbaguanine + 2 NADP+ <=> 7-Cyano-7-carbaguanine + 2 NADPH + 2 H+ (R07605, EC 1.7.1.13). Catalysed by 7-cyano-7-deazaguanine reductase: queF (H3309_02960).

## Shikimate pathway, phosphoenolpyruvate + erythrose-4P => chorismate (module M00022, complete in this genome)
1) Phosphoenolpyruvate + D-Erythrose 4-phosphate <=> 2-Dehydro-3-deoxy-D-arabino-heptonate 7-phosphate. Phosphoenolpyruvate + D-Erythrose 4-phosphate + H2O <=> 2-Dehydro-3-deoxy-D-arabino-heptonate 7-phosphate + Orthophosphate (R01826, EC 2.5.1.54). Catalysed by 3-deoxy-7-phosphoheptulonate synthase: H3309_06520.
2) 2-Dehydro-3-deoxy-D-arabino-heptonate 7-phosphate <=> 3-Dehydroquinate. 2-Dehydro-3-deoxy-D-arabino-heptonate 7-phosphate <=> 3-Dehydroquinate + Orthophosphate (R03083, EC 4.2.3.4). Catalysed by 3-dehydroquinate synthase: H3309_02955.
3) 3-Dehydroquinate <=> 3-Dehydroshikimate. 3-Dehydroquinate <=> 3-Dehydroshikimate + H2O (R03084, EC 4.2.1.10). Catalysed by 3-dehydroquinate dehydratase II: H3309_08090.
4) 3-Dehydroshikimate <=> Shikimate. Shikimate + NADP+ <=> 3-Dehydroshikimate + NADPH + H+ (R02413, EC 1.1.1.25). Catalysed by shikimate dehydrogenase: H3309_15765.
5) Shikimate <=> Shikimate 3-phosphate. ATP + Shikimate <=> ADP + Shikimate 3-phosphate (R02412, EC 2.7.1.71). Catalysed by shikimate kinase: H3309_02950.
6) Shikimate 3-phosphate <=> 5-O-(1-Carboxyvinyl)-3-phosphoshikimate. Phosphoenolpyruvate + Shikimate 3-phosphate <=> Orthophosphate + 5-O-(1-Carboxyvinyl)-3-phosphoshikimate (R03460, EC 2.5.1.19). Catalysed by 3-phosphoshikimate 1-carboxyvinyltransferase: aroA (H3309_03525).
7) 5-O-(1-Carboxyvinyl)-3-phosphoshikimate <=> Chorismate. 5-O-(1-Carboxyvinyl)-3-phosphoshikimate <=> Chorismate + Orthophosphate (R01714, EC 4.2.3.5). Catalysed by chorismate synthase: aroC (H3309_05265).

## UDP-MurNAc biosynthesis, Fru-6P => UDP-MurNAc (module M00995, complete in this genome)
1) D-Fructose 6-phosphate <=> D-Glucosamine 6-phosphate. L-Glutamine + D-Fructose 6-phosphate <=> L-Glutamate + D-Glucosamine 6-phosphate (R00768, EC 2.6.1.16). Catalysed by glutamine---fructose-6-phosphate transaminase (isomerizing): glmS (H3309_06540).
2) D-Glucosamine 6-phosphate <=> alpha-D-Glucosamine 1-phosphate. alpha-D-Glucosamine 1-phosphate <=> D-Glucosamine 6-phosphate (R02060, EC 5.4.2.10). Catalysed by phosphoglucosamine mutase: H3309_10380.
3) alpha-D-Glucosamine 1-phosphate <=> N-Acetyl-alpha-D-glucosamine 1-phosphate. Acetyl-CoA + alpha-D-Glucosamine 1-phosphate <=> CoA + N-Acetyl-alpha-D-glucosamine 1-phosphate (R05332, EC 2.3.1.157). Catalysed by bifunctional UDP-N-acetylglucosamine pyrophosphorylase / glucosamine-1-phosphate N-acetyltransferase: glmU (H3309_06555), H3309_11740.
4) N-Acetyl-alpha-D-glucosamine 1-phosphate <=> UDP-N-acetyl-alpha-D-glucosamine. UTP + N-Acetyl-alpha-D-glucosamine 1-phosphate <=> Diphosphate + UDP-N-acetyl-alpha-D-glucosamine (R00416, EC 2.7.7.23). Catalysed by bifunctional UDP-N-acetylglucosamine pyrophosphorylase / glucosamine-1-phosphate N-acetyltransferase: glmU, H3309_11740.
5) UDP-N-acetyl-alpha-D-glucosamine <=> UDP-N-acetyl-3-(1-carboxyvinyl)-D-glucosamine. Phosphoenolpyruvate + UDP-N-acetyl-alpha-D-glucosamine <=> UDP-N-acetyl-3-(1-carboxyvinyl)-D-glucosamine + Orthophosphate (R00660, EC 2.5.1.7). Catalysed by UDP-N-acetylglucosamine 1-carboxyvinyltransferase: murA (H3309_02870).
6) UDP-N-acetyl-3-(1-carboxyvinyl)-D-glucosamine <=> UDP-N-acetylmuramate. UDP-N-acetylmuramate + NAD+ <=> UDP-N-acetyl-3-(1-carboxyvinyl)-D-glucosamine + NADH + H+ (R03191, EC 1.3.1.98). Catalysed by UDP-N-acetylmuramate dehydrogenase: murB (H3309_13620). Alternatively: UDP-N-acetylmuramate + NADP+ <=> UDP-N-acetyl-3-(1-carboxyvinyl)-D-glucosamine + NADPH + H+ (R03192, EC 1.3.1.98). Catalysed by UDP-N-acetylmuramate dehydrogenase: murB.

## Tryptophan biosynthesis, chorismate => tryptophan (module M00023, complete in this genome)
1) Chorismate <=> Anthranilate. Chorismate + Ammonia <=> Anthranilate + Pyruvate + H2O (R00985, EC 4.1.3.27). Catalysed by anthranilate synthase component I: H3309_03970; anthranilate synthase component II: H3309_03955. Alternatively: Chorismate + L-Glutamine <=> Anthranilate + Pyruvate + L-Glutamate (R00986, EC 4.1.3.27). Catalysed by anthranilate synthase component I: H3309_03970; anthranilate synthase component II: H3309_03955.
2) Anthranilate <=> N-(5-Phospho-D-ribosyl)anthranilate. N-(5-Phospho-D-ribosyl)anthranilate + Diphosphate <=> Anthranilate + 5-Phospho-alpha-D-ribose 1-diphosphate (R01073, EC 2.4.2.18). Catalysed by anthranilate phosphoribosyltransferase: trpD (H3309_03950).
3) N-(5-Phospho-D-ribosyl)anthranilate <=> 1-(2-Carboxyphenylamino)-1-deoxy-D-ribulose 5-phosphate (R03509, EC 5.3.1.24). Catalysed by phosphoribosylanthranilate isomerase: H3309_15435.
4) 1-(2-Carboxyphenylamino)-1-deoxy-D-ribulose 5-phosphate <=> Indoleglycerol phosphate. 1-(2-Carboxyphenylamino)-1-deoxy-D-ribulose 5-phosphate <=> Indoleglycerol phosphate + CO2 + H2O (R03508, EC 4.1.1.48). Catalysed by indole-3-glycerol phosphate synthase: trpC (H3309_10200).
5) Indoleglycerol phosphate <=> L-Tryptophan. L-Serine + Indoleglycerol phosphate <=> L-Tryptophan + D-Glyceraldehyde 3-phosphate + H2O (R02722, EC 4.2.1.20). Catalysed by tryptophan synthase alpha chain: H3309_15425; tryptophan synthase beta chain: trpB (H3309_15430).

## Glyoxylate cycle (module M00012, complete in this genome)
1) Acetyl-CoA + Oxaloacetate <=> Citrate. Reaction R00351 (H3309_10520), as in step 1 of module M00009.
2) Citrate <=> cis-Aconitate. Reaction R01325 (acnA), as in step 2 of module M00009.
3) cis-Aconitate <=> Isocitrate. Reaction R01900 (acnA), as in step 2 of module M00009.
4) Isocitrate <=> Glyoxylate. Isocitrate <=> Succinate + Glyoxylate (R00479, EC 4.1.3.1). Catalysed by isocitrate/methylisocitrate lyase: aceA (H3309_04545).
5) Acetyl-CoA + Glyoxylate <=> (S)-Malate. (S)-Malate + CoA <=> Acetyl-CoA + H2O + Glyoxylate (R00472, EC 2.3.3.9). Catalysed by malate synthase: aceB (H3309_04535).
6) (S)-Malate <=> Oxaloacetate. Reaction R00342 (mdh), as in step 10 of module M00009.

## Threonine biosynthesis, aspartate => homoserine => threonine (module M00018, complete in this genome)
1) L-Aspartate <=> 4-Phospho-L-aspartate. Reaction R00480 (H3309_14485), as in step 1 of module M00016.
2) 4-Phospho-L-aspartate <=> L-Aspartate 4-semialdehyde. Reaction R02291 (H3309_06280), as in step 2 of module M00016.
3) L-Aspartate 4-semialdehyde <=> L-Homoserine. L-Homoserine + NAD+ <=> L-Aspartate 4-semialdehyde + NADH + H+ (R01773, EC 1.1.1.3). Catalysed by homoserine dehydrogenase: H3309_14730. Alternatively: L-Homoserine + NADP+ <=> L-Aspartate 4-semialdehyde + NADPH + H+ (R01775, EC 1.1.1.3). Catalysed by homoserine dehydrogenase: H3309_14730.
4) L-Homoserine <=> O-Phospho-L-homoserine. ATP + L-Homoserine <=> ADP + O-Phospho-L-homoserine (R01771, EC 2.7.1.39). Catalysed by homoserine kinase type II: thrB (H3309_04070).
5) O-Phospho-L-homoserine <=> L-Threonine. O-Phospho-L-homoserine + H2O <=> L-Threonine + Orthophosphate (R01466, EC 4.2.3.1). Catalysed by threonine synthase: H3309_15195.

## Lycopene biosynthesis, geranylgeranyl-PP => lycopene (module M00097, complete in this genome)
1) Geranylgeranyl diphosphate <=> Prephytoene diphosphate. 2 Geranylgeranyl diphosphate <=> Diphosphate + Prephytoene diphosphate (R02065, EC 2.5.1.32). Catalysed by 15-cis-phytoene synthase: H3309_11760, H3309_16445.
2) Prephytoene diphosphate <=> 15-cis-Phytoene. Prephytoene diphosphate <=> Diphosphate + 15-cis-Phytoene (R04218, EC 2.5.1.32). Catalysed by 15-cis-phytoene synthase: H3309_11760, H3309_16445.
3) 15-cis-Phytoene <=> 15,9'-dicis-Phytofluene. Reaction R09653. No gene is listed for this step.
4) 15,9'-dicis-Phytofluene <=> 9,15,9'-tricis-zeta-Carotene. Reaction R09654. No gene is listed for this step.
5) 9,15,9'-tricis-zeta-Carotene <=> 9,9'-dicis-zeta-Carotene. Reaction R09655. No gene is listed for this step.
6) 9,9'-dicis-zeta-Carotene <=> 7,9,9'-tricis-Neurosporene. Reaction R09656. No gene is listed for this step.
7) 7,9,9'-tricis-Neurosporene <=> 7,9,7',9'-tetracis-Lycopene. Reaction R09658. No gene is listed for this step.
8) 7,9,7',9'-tetracis-Lycopene <=> Lycopene. Reaction R07512. No gene is listed for this step.
9) From the product of step 2: 15-cis-Phytoene <=> all-trans-Phytofluene. 15-cis-Phytoene + Acceptor <=> all-trans-Phytofluene + Reduced acceptor (R09692, EC 1.3.99.28, 1.3.99.29, 1.3.99.31). Catalysed by phytoene desaturase: H3309_11765.
10) all-trans-Phytofluene <=> all-trans-zeta-Carotene. all-trans-Phytofluene + Acceptor <=> all-trans-zeta-Carotene + Reduced acceptor (R04787, EC 1.3.99.28, 1.3.99.29, 1.3.99.31). Catalysed by phytoene desaturase: H3309_11765.
11) all-trans-zeta-Carotene <=> all-trans-Neurosporene. all-trans-zeta-Carotene + Reduced acceptor + Oxygen <=> all-trans-Neurosporene + 2 H2O + Acceptor (R04798, EC 1.3.99.26, 1.3.99.28, 1.3.99.31). Catalysed by phytoene desaturase: H3309_11765.
12) all-trans-Neurosporene <=> Lycopene. all-trans-Neurosporene + Reduced acceptor + Oxygen <=> Lycopene + Acceptor + 2 H2O (R04800, EC 1.3.99.26, 1.3.99.31). Catalysed by phytoene desaturase: H3309_11765.

## Pyrimidine deoxyribonucleotide biosynthesis, UDP => dTTP (module M00938, complete in this genome)
1) UDP <=> dUDP. Reaction R02018 (H3309_11575, H3309_11560), as in step 7 of module M00053.
2) dUDP <=> dUTP. Reaction R02331 (ndk), as in step 8 of module M00053.
3) dUTP <=> dUMP. dUTP + H2O <=> dUMP + Diphosphate (R02100, EC 3.6.1.23). Catalysed by dUTP diphosphatase: dut (H3309_15620).
4) dUMP <=> dTMP. dUMP + 5,10-Methylenetetrahydrofolate <=> Dihydrofolate + dTMP (R02101, EC 2.1.1.45). Catalysed by thymidylate synthase: thyA (H3309_10720).
5) dTMP <=> dTDP. ATP + dTMP <=> ADP + dTDP (R02094, EC 2.7.4.9). Catalysed by dTMP kinase: H3309_12210.
6) dTDP <=> dTTP. ATP + dTDP <=> ADP + dTTP (R02093, EC 2.7.4.6). Catalysed by nucleoside-diphosphate kinase: ndk.

## Spirilloxanthin biosynthesis, bacteria, lycopene => spirilloxanthin (module M01039, complete in this genome)
1) Lycopene <=> 1-Hydroxy-1,2-dihydrolycopene. Lycopene + H2O <=> 1-Hydroxy-1,2-dihydrolycopene (R07519, EC 4.2.1.131). Catalysed by carotenoid 1,2-hydratase: H3309_05730.
2) 1-Hydroxy-1,2-dihydrolycopene <=> 3,4-Dehydrorhodopin. 1-Hydroxy-1,2-dihydrolycopene + Acceptor <=> 3,4-Dehydrorhodopin + Reduced acceptor (R07520, EC 1.3.99.27). Catalysed by 1-hydroxycarotenoid 3,4-desaturase: H3309_05735.
3) 3,4-Dehydrorhodopin <=> Anhydrorhodovibrin. 3,4-Dehydrorhodopin + S-Adenosyl-L-methionine <=> Anhydrorhodovibrin + S-Adenosyl-L-homocysteine (R07521, EC 2.1.1.210). Catalysed by demethylspheroidene O-methyltransferase: H3309_05740.
4) Anhydrorhodovibrin <=> Rhodovibrin. Anhydrorhodovibrin + H2O <=> Rhodovibrin (R07522, EC 4.2.1.131). Catalysed by carotenoid 1,2-hydratase: H3309_05730.
5) Rhodovibrin <=> Hydroxyspirilloxanthin (R07523, EC 1.3.99.27). Catalysed by 1-hydroxycarotenoid 3,4-desaturase: H3309_05735.
6) Hydroxyspirilloxanthin <=> Spirilloxanthin. Hydroxyspirilloxanthin + S-Adenosyl-L-methionine <=> Spirilloxanthin + S-Adenosyl-L-homocysteine (R07524, EC 2.1.1.210). Catalysed by demethylspheroidene O-methyltransferase: H3309_05740.

## Ornithine biosynthesis, glutamate => ornithine (module M00028, complete in this genome)
1) L-Glutamate <=> N-Acetyl-L-glutamate. Acetyl-CoA + L-Glutamate <=> CoA + N-Acetyl-L-glutamate (R00259, EC 2.3.1.1). Catalysed by glutamate N-acetyltransferase / amino-acid N-acetyltransferase: H3309_01240.
2) N-Acetyl-L-glutamate <=> N-Acetyl-L-glutamate 5-phosphate. ATP + N-Acetyl-L-glutamate <=> ADP + N-Acetyl-L-glutamate 5-phosphate (R02649, EC 2.7.2.8). Catalysed by acetylglutamate kinase: argB (H3309_02535).
3) N-Acetyl-L-glutamate 5-phosphate <=> N-Acetyl-L-glutamate 5-semialdehyde. N-Acetyl-L-glutamate 5-semialdehyde + Orthophosphate + NADP+ <=> N-Acetyl-L-glutamate 5-phosphate + NADPH + H+ (R03443, EC 1.2.1.38). Catalysed by N-acetyl-gamma-glutamyl-phosphate reductase: H3309_04875.
4) N-Acetyl-L-glutamate 5-semialdehyde <=> N-Acetylornithine. N-Acetylornithine + 2-Oxoglutarate <=> N-Acetyl-L-glutamate 5-semialdehyde + L-Glutamate (R02283, EC 2.6.1.11). Catalysed by acetylornithine/N-succinyldiaminopimelate aminotransferase: H3309_03325.
5) N-Acetylornithine <=> L-Ornithine. N-Acetylornithine + L-Glutamate <=> L-Ornithine + N-Acetyl-L-glutamate (R02282, EC 2.3.1.35). Catalysed by glutamate N-acetyltransferase / amino-acid N-acetyltransferase: H3309_01240.

## Guanine ribonucleotide biosynthesis, IMP => GDP,GTP (module M00050, complete in this genome)
1) IMP <=> Xanthosine 5'-phosphate. IMP + NAD+ + H2O <=> Xanthosine 5'-phosphate + NADH + H+ (R01130, EC 1.1.1.205). Catalysed by IMP dehydrogenase: guaB (H3309_05060).
2) Xanthosine 5'-phosphate <=> GMP. ATP + Xanthosine 5'-phosphate + Ammonia <=> AMP + Diphosphate + GMP (R01230, EC 6.3.5.2). Catalysed by GMP synthase (glutamine-hydrolysing): guaA (H3309_01450). Alternatively: ATP + Xanthosine 5'-phosphate + L-Glutamine + H2O <=> AMP + Diphosphate + GMP + L-Glutamate (R01231, EC 6.3.5.2). Catalysed by GMP synthase (glutamine-hydrolysing): guaA.
3) GMP <=> GDP. ATP + GMP <=> ADP + GDP (R00332, EC 2.7.4.8). Catalysed by guanylate kinase: gmk (H3309_08535).
4) GDP <=> GTP. ATP + GDP <=> ADP + GTP (R00330, EC 2.7.4.6). Catalysed by nucleoside-diphosphate kinase: ndk.

## Pyrimidine ribonucleotide biosynthesis, UMP => UDP/UTP,CDP/CTP (module M00052, complete in this genome)
1) UMP <=> UDP. ATP + UMP <=> ADP + UDP (R00158, EC 2.7.4.22). Catalysed by uridylate kinase: H3309_05925.
2) UDP <=> UTP. ATP + UDP <=> ADP + UTP (R00156, EC 2.7.4.6). Catalysed by nucleoside-diphosphate kinase: ndk.
3) UTP <=> CTP. ATP + UTP + Ammonia <=> ADP + Orthophosphate + CTP (R00571, EC 6.3.4.2). Catalysed by CTP synthase: H3309_05870. Alternatively: ATP + UTP + L-Glutamine + H2O <=> ADP + Orthophosphate + CTP + L-Glutamate (R00573, EC 6.3.4.2). Catalysed by CTP synthase: H3309_05870.
4) CTP <=> CDP. ATP + CDP <=> ADP + CTP (R00570, EC 2.7.4.6). Catalysed by nucleoside-diphosphate kinase: ndk.

## NAD biosynthesis, aspartate => quinolinate => NAD (module M00115, complete in this genome)
1) L-Aspartate <=> Iminoaspartate. L-Aspartate + Oxygen <=> Iminoaspartate + Hydrogen peroxide (R00481, EC 1.4.3.16). Catalysed by L-aspartate oxidase: nadB (H3309_13510).
2) Iminoaspartate <=> Quinolinate. Quinolinate + 2 H2O + Orthophosphate <=> Iminoaspartate + Glycerone phosphate (R04292, EC 2.5.1.72). Catalysed by quinolinate synthase: nadA (H3309_00855).
3) Quinolinate <=> Nicotinate D-ribonucleotide. Nicotinate D-ribonucleotide + Diphosphate + CO2 <=> Quinolinate + 5-Phospho-alpha-D-ribose 1-diphosphate (R03348, EC 2.4.2.19). Catalysed by nicotinate-nucleotide pyrophosphorylase (carboxylating): nadC (H3309_00865).
4) Nicotinate D-ribonucleotide <=> Deamino-NAD+. ATP + Nicotinate D-ribonucleotide <=> Diphosphate + Deamino-NAD+ (R03005, EC 2.7.7.18). Catalysed by nicotinate-nucleotide adenylyltransferase: H3309_16585.
5) Deamino-NAD+ <=> NAD+. ATP + Deamino-NAD+ + Ammonia <=> AMP + Diphosphate + NAD+ (R00189, EC 6.3.1.5). Catalysed by NAD+ synthase: H3309_15295.

## Pentose phosphate pathway, non-oxidative phase, fructose-6P => ribose-5P (module M00007, complete in this genome)
1) D-Fructose 6-phosphate + D-Glyceraldehyde 3-phosphate <=> D-Erythrose 4-phosphate + D-Xylulose 5-phosphate (R01067, EC 2.2.1.1). Catalysed by transketolase: tkt (H3309_04595).
2) D-Erythrose 4-phosphate + D-Fructose 6-phosphate <=> Sedoheptulose 7-phosphate + D-Glyceraldehyde 3-phosphate. Sedoheptulose 7-phosphate + D-Glyceraldehyde 3-phosphate <=> D-Erythrose 4-phosphate + D-Fructose 6-phosphate (R08575, EC 2.2.1.2). Catalysed by transaldolase: fsa (H3309_10755).
3) Sedoheptulose 7-phosphate + D-Glyceraldehyde 3-phosphate <=> D-Ribose 5-phosphate + D-Xylulose 5-phosphate (R01641, EC 2.2.1.1). Catalysed by transketolase: tkt.
4) D-Xylulose 5-phosphate <=> D-Ribulose 5-phosphate. D-Ribulose 5-phosphate <=> D-Xylulose 5-phosphate (R01529, EC 5.1.3.1). Catalysed by ribulose-phosphate 3-epimerase: H3309_13690.
5) D-Ribulose 5-phosphate <=> D-Ribose 5-phosphate. D-Ribose 5-phosphate <=> D-Ribulose 5-phosphate (R01056, EC 5.3.1.6). Catalysed by ribose 5-phosphate isomerase B: rpiB (H3309_12810).

## Coenzyme A biosynthesis, pantothenate => CoA (module M00120, complete in this genome)
1) Pantothenate <=> D-4'-Phosphopantothenate. ATP + Pantothenate <=> ADP + D-4'-Phosphopantothenate (R03018, EC 2.7.1.33). Catalysed by type III pantothenate kinase: H3309_10565.
2) D-4'-Phosphopantothenate <=> (R)-4'-Phosphopantothenoyl-L-cysteine. CTP + D-4'-Phosphopantothenate + L-Cysteine <=> CMP + Diphosphate + (R)-4'-Phosphopantothenoyl-L-cysteine (R04231, EC 6.3.2.5). Catalysed by phosphopantothenoylcysteine decarboxylase / phosphopantothenate---cysteine ligase: H3309_15625.
3) (R)-4'-Phosphopantothenoyl-L-cysteine <=> Pantetheine 4'-phosphate. (R)-4'-Phosphopantothenoyl-L-cysteine <=> Pantetheine 4'-phosphate + CO2 (R03269, EC 4.1.1.36). Catalysed by phosphopantothenoylcysteine decarboxylase / phosphopantothenate---cysteine ligase: H3309_15625.
4) Pantetheine 4'-phosphate <=> Dephospho-CoA. ATP + Pantetheine 4'-phosphate <=> Diphosphate + Dephospho-CoA (R03035, EC 2.7.7.3). Catalysed by pantetheine-phosphate adenylyltransferase: coaD (H3309_06465).
5) Dephospho-CoA <=> CoA. ATP + Dephospho-CoA <=> ADP + CoA (R00130, EC 2.7.1.24). Catalysed by dephospho-CoA kinase: coaE (H3309_15770).

## Galactonate degradation, De Ley-Doudoroff pathway, galactonate => glycerate-3P (module M00552, complete in this genome)
1) D-Galactonate <=> 2-Dehydro-3-deoxy-D-galactonate. D-Galactonate <=> 2-Dehydro-3-deoxy-D-galactonate + H2O (R03033, EC 4.2.1.6). Catalysed by galactonate dehydratase: dgoD (H3309_08225), H3309_08410.
2) 2-Dehydro-3-deoxy-D-galactonate <=> 2-Dehydro-3-deoxy-6-phospho-D-galactonate. ATP + 2-Dehydro-3-deoxy-D-galactonate <=> ADP + 2-Dehydro-3-deoxy-6-phospho-D-galactonate (R03387, EC 2.7.1.58). Catalysed by 2-dehydro-3-deoxygalactonokinase: H3309_08210.
3) 2-Dehydro-3-deoxy-6-phospho-D-galactonate <=> D-Glyceraldehyde 3-phosphate. 2-Dehydro-3-deoxy-6-phospho-D-galactonate <=> Pyruvate + D-Glyceraldehyde 3-phosphate (R01064, EC 4.1.2.21). Catalysed by 2-dehydro-3-deoxyphosphogalactonate aldolase: H3309_02365.
4) D-Glyceraldehyde 3-phosphate <=> 3-Phospho-D-glyceroyl phosphate. Reaction R01061 (gap), as in step 5 of module M00003.
5) 3-Phospho-D-glyceroyl phosphate <=> 3-Phospho-D-glycerate. Reaction R01512 (H3309_04605), as in step 4 of module M00003.

## Molybdenum cofactor biosynthesis, GTP => molybdenum cofactor (module M00880, complete in this genome)
1) GTP <=> (8S)-3',8-Cyclo-7,8-dihydroguanosine 5'-triphosphate. GTP + S-Adenosyl-L-methionine + Reduced acceptor <=> (8S)-3',8-Cyclo-7,8-dihydroguanosine 5'-triphosphate + 5'-Deoxyadenosine + L-Methionine + Acceptor (R09394, EC 4.1.99.22). Catalysed by GTP 3',8-cyclase: moaA (H3309_09885).
2) (8S)-3',8-Cyclo-7,8-dihydroguanosine 5'-triphosphate <=> Precursor Z. (8S)-3',8-Cyclo-7,8-dihydroguanosine 5'-triphosphate + H2O <=> Precursor Z + Diphosphate (R11372, EC 4.6.1.17). Catalysed by cyclic pyranopterin monophosphate synthase: moaC (H3309_10205).
3) Precursor Z <=> Molybdopterin. Precursor Z + 2 Thiocarboxy-[sulfur-carrier protein] <=> Molybdopterin + 2 Sulfur-carrier protein (R09395, EC 2.8.1.12). Catalysed by molybdopterin synthase catalytic subunit: H3309_07445.
4) Molybdopterin <=> Adenylated molybdopterin. ATP + Molybdopterin <=> Diphosphate + Adenylated molybdopterin (R09726, EC 2.7.7.75). Catalysed by molybdopterin adenylyltransferase: moaB (H3309_13855).
5) Adenylated molybdopterin <=> Molybdoenzyme molybdenum cofactor. Adenylated molybdopterin + Molybdate <=> Molybdoenzyme molybdenum cofactor + AMP + H2O (R09735, EC 2.10.1.1). Catalysed by molybdopterin molybdotransferase: H3309_10210.

## Adenine ribonucleotide biosynthesis, IMP => ADP,ATP (module M00049, complete in this genome)
1) IMP <=> N6-(1,2-Dicarboxyethyl)-AMP. GTP + IMP + L-Aspartate <=> GDP + Orthophosphate + N6-(1,2-Dicarboxyethyl)-AMP (R01135, EC 6.3.4.4). Catalysed by adenylosuccinate synthase: H3309_03795.
2) N6-(1,2-Dicarboxyethyl)-AMP <=> AMP. N6-(1,2-Dicarboxyethyl)-AMP <=> Fumarate + AMP (R01083, EC 4.3.2.2). Catalysed by adenylosuccinate lyase: H3309_16165.
3) AMP <=> ADP. ATP + AMP <=> 2 ADP (R00127, EC 2.7.4.3). Catalysed by adenylate kinase: H3309_01405.
4) ADP <=> ATP. ATP + NDP <=> ADP + Nucleoside triphosphate (R00331, EC 2.7.4.6). Catalysed by nucleoside-diphosphate kinase: ndk.

## Glycine cleavage system (module M00621, complete in this genome)
1) Glycine + Lipoylprotein <=> [Protein]-S8-aminomethyldihydrolipoyllysine + CO2 (R03425, EC 1.4.4.2). Catalysed by glycine cleavage system P protein (glycine dehydrogenase) subunit 1: gcvPA (H3309_06070); glycine cleavage system P protein (glycine dehydrogenase) subunit 2: gcvPB (H3309_06075).
2) [Protein]-S8-aminomethyldihydrolipoyllysine + Tetrahydrofolate <=> Dihydrolipoylprotein + 5,10-Methylenetetrahydrofolate + Ammonia (R04125, EC 2.1.2.10). Catalysed by glycine cleavage system T protein (aminomethyltransferase): gcvT (H3309_06055).
3) Dihydrolipoylprotein <=> Lipoylprotein. Dihydrolipoylprotein + NAD+ <=> Lipoylprotein + NADH + H+ (R03815, EC 1.8.1.4). Catalysed by dihydrolipoyl dehydrogenase: lpdA.
4) From the substrate of step 2: Glycine + Tetrahydrofolate <=> Ammonia + 5,10-Methylenetetrahydrofolate. Glycine + Tetrahydrofolate + NAD+ <=> 5,10-Methylenetetrahydrofolate + Ammonia + CO2 + NADH + H+ (R01221, EC 1.4.1.27). Catalysed by glycine cleavage system P protein (glycine dehydrogenase) subunit 1: gcvPA; glycine cleavage system P protein (glycine dehydrogenase) subunit 2: gcvPB; dihydrolipoyl dehydrogenase: lpdA; glycine cleavage system T protein (aminomethyltransferase): gcvT; glycine cleavage system H protein: gcvH (H3309_06060).

## Leucine biosynthesis, 2-oxoisovalerate => 2-oxoisocaproate (module M00432, complete in this genome)
1) 3-Methyl-2-oxobutanoic acid + Acetyl-CoA <=> alpha-Isopropylmalate. alpha-Isopropylmalate + CoA <=> Acetyl-CoA + 3-Methyl-2-oxobutanoic acid + H2O (R01213, EC 2.3.3.13). Catalysed by 2-isopropylmalate synthase: leuA (H3309_14480).
2) alpha-Isopropylmalate => (2R,3S)-3-Isopropylmalate. alpha-Isopropylmalate <=> 2-Isopropylmaleate + H2O (R03968, EC 4.2.1.33). Catalysed by 3-isopropylmalate/(R)-2-methylmalate dehydratase large subunit: H3309_03665, leuC (H3309_13520); 3-isopropylmalate/(R)-2-methylmalate dehydratase small subunit: leuD (H3309_03670), leuD (H3309_06265). Then: (2R,3S)-3-Isopropylmalate <=> 2-Isopropylmaleate + H2O (R04001, EC 4.2.1.33). Catalysed by 3-isopropylmalate/(R)-2-methylmalate dehydratase large subunit: H3309_03665, leuC; 3-isopropylmalate/(R)-2-methylmalate dehydratase small subunit: leuD.
3) (2R,3S)-3-Isopropylmalate <=> 4-Methyl-2-oxopentanoate. (2R,3S)-3-Isopropylmalate + NAD+ <=> (2S)-2-Isopropyl-3-oxosuccinate + NADH + H+ (R04426, EC 1.1.1.85). Catalysed by 3-isopropylmalate dehydrogenase: leuB (H3309_06270). Then: 4-Methyl-2-oxopentanoate + CO2 <=> (2S)-2-Isopropyl-3-oxosuccinate (R01652). Non-enzymatic.

## Fatty acid biosynthesis, initiation (module M00082, complete in this genome)
1) Acetyl-CoA <=> Malonyl-CoA. ATP + Acetyl-CoA + HCO3- <=> ADP + Orthophosphate + Malonyl-CoA (R00742, EC 6.4.1.2). Catalysed by acetyl-CoA carboxylase, biotin carboxylase subunit: accC (H3309_12765); acetyl-CoA carboxylase carboxyl transferase subunit alpha: H3309_13750; acetyl-CoA carboxylase carboxyl transferase subunit beta: H3309_15420; acetyl-CoA carboxylase biotin carboxyl carrier protein: H3309_12760.
2) Malonyl-CoA <=> Malonyl-[acyl-carrier protein]. Malonyl-CoA + Acyl-carrier protein <=> CoA + Malonyl-[acyl-carrier protein] (R01626, EC 2.3.1.39). Catalysed by [acyl-carrier-protein] S-malonyltransferase: fabD (H3309_13555).
3) From the substrate of step 1: Acetyl-CoA <=> Acetyl-[acyl-carrier protein]. Reaction R01624. No gene is listed for this step.
4) Acetyl-[acyl-carrier protein] + Malonyl-[acyl-carrier protein] <=> Acetoacetyl-[acp]. Reaction R04355 (fabF), as in step 1 of module M00083.
  Alternative to steps 3-4: Acetyl-CoA + Malonyl-[acyl-carrier protein] <=> Acetoacetyl-[acp]. Acetyl-CoA + Malonyl-[acyl-carrier protein] <=> Acetoacetyl-[acp] + CoA + CO2 (R10707, EC 2.3.1.180). Catalysed by 3-oxoacyl-[acyl-carrier-protein] synthase III: H3309_04410.

## dTDP-L-Rha biosynthesis, Glc-1P => dTDP-L-Rha (module M00793, complete in this genome)
1) D-Glucose 1-phosphate <=> dTDP-glucose. dTTP + D-Glucose 1-phosphate <=> Diphosphate + dTDP-glucose (R02328, EC 2.7.7.24). Catalysed by glucose-1-phosphate thymidylyltransferase: rfbA (H3309_11945).
